Propanoate metabolism in Streptococcus sp. A12
Subsystem of 1759399.3 (emmamglass/PATHGENN), a genome-scale metabolic model of Streptococcus sp. A12. It holds 4 reactions and 6 genes.
The model file names no subsystems; reactions are grouped by the subsystem or pathway that their identifiers have in BiGG, VMH, KEGG or MetaCyc, so a group may be only a fragment of its pathway.
The model names genes by KEGG entries, such as stra:ATM98_07980. These are probably homologs, not this organism's own genes.

1. ATP:propanoate phosphotransferase (rxn28091_c), EC 2.7.2.1, 2.7.2.15
   Propionate + ATP <-> Propionyl phosphate + ADP  (cytosol)
   Genes: stra:ATM98_07980 or achr:C2U31_11105

2. PTAALT-RXN (rxn28107_c), EC 2.3.1.-, 2.3.1.222, 2.3.1.8
   Phosphate + Propionyl-CoA <-> CoA + Propionyl phosphate  (cytosol)
   Genes: stra:ATM98_02300

3. 2-Hydroxybutyrate:NAD+ oxidoreductase (rxn00741_c), EC 1.1.1.27
   2-Hydroxybutyrate + NAD <-> NADH + H+ + 2-Oxobutyrate  (cytosol)
   Genes: stra:ATM98_02230

4. 2-Oxobutanoate formate lyase (rxn35425_c), EC 2.3.1.-, 2.3.1.54
   CoA + 2-Oxobutyrate <-> Propionyl-CoA + Formate  (cytosol)
   Genes: stra:ATM98_05850 or sig:N596_08720